Alcanivorax-pacificus (paromita98/RECONSTRUCTION-OF-GENOME-SCALE-METABOLIC-MODEL): glutathione-mediated detoxification I
Organism: Isoalcanivorax pacificus
8 reactions and 3 genes.

1. glutathione gamma-glutamylaminopeptidase (rxn00350_c0), EC 3.4.19.13
   H2O + GSH → L-Glutamate + Cys-Gly  (cytosol)
   Genes: NZ_CP004387_1_117918_116449

2. L-Cysteine hydrogen-sulfide-lyase (deaminating; pyruvate-forming) (rxn00566_c0), EC 4.4.1.1, 4.2.1.15
   H2O + L-Cysteine → H+ + NH3 + Pyruvate + H2S  (cytosol)
   Genes: NZ_CP004387_1_1842771_1843877 or NZ_CP004387_1_3872902_3871640

3. L-Cystine L-Cysteine-lyase (deaminating) (rxn01735_c0), EC 4.4.1.1, 4.2.1.15
   H2O + L-Cystine ⇌ NH3 + Pyruvate + Thiocysteine  (cytosol)
   Genes: NZ_CP004387_1_1842771_1843877 or NZ_CP004387_1_3872902_3871640

4. Cystathionine L-homocysteine-lyase (deaminating) (rxn00950_c0), EC 4.4.1.13, 4.4.1.6, 4.4.1.8
   H2O + Cystathionine → NH3 + Pyruvate + Homocysteine  (cytosol)

5. Selenocystathionine L-homocysteine-lyase (deaminating) (rxn03379_c0), EC 4.4.1.13, 4.4.1.6, 4.4.1.8
   H2O + Selenocystathionine → NH3 + Pyruvate + Selenohomocysteine  (cytosol)

6. S-Alkyl-L-cysteine alkylthiol-lyase (deaminating) (rxn06282_c0), EC 4.4.1.13, 4.4.1.6, 4.4.1.8
   H2O + H+ + S-Alkyl-L-cysteine → NH3 + Pyruvate + Alkyl thiol  (cytosol)

7. RS-CH2-CH(NH3+)COO- thiol-lyase (deaminating) (rxn06404_c0), EC 4.4.1.13, 4.4.1.6, 4.4.1.8
   H2O + H+ + S-Aryl-L-cysteine → NH3 + Pyruvate + RSH  (cytosol)

8. L-cystathionine L-homocysteine-lyase (deaminating; pyruvate-forming) (rxn15166_c0), EC 4.4.1.13, 4.4.1.6, 4.4.1.8
   H2O + (2R)-2-azaniumyl-4-{[(2R)-2-azaniumyl-2-carboxylatoethyl]sulfanyl}butanoate → NH3 + Pyruvate + Homocysteine  (cytosol)